Glutathione metabolism in Haemophilus influenzae R2866
Subsystem of AGORA2 Haemophilus influenzae R2866, a genome-scale metabolic model of Haemophilus influenzae R2866, version 2.01. It holds 5 reactions and 6 genes.
Reactions are grouped by the subsystem they have in other AGORA2 strains.

- L-cysteinylglycine + H2O -> L-cysteine + Glycine in the cytoplasm. Alanyl Aminopeptidase (Cys-Gly) (EC 3.4.11.1, 3.4.11.2, 3.4.11.23, 3.4.13.-, 3.4.13.18), encoded by R2866_RS03695 or R2866_RS03770 or R2866_RS05730 or R2866_RS09035 or R2866_RS07560.
- ATP + L-cysteine + L-glutamate -> ADP + gamma-L-Glutamyl-L-cysteine + H+ + phosphate in the cytoplasm. Gamma-Glutamylcysteine Synthetase (EC 6.3.2.2), no gene assigned.
- ATP + gamma-L-Glutamyl-L-cysteine + Glycine -> ADP + Reduced glutathione + H+ + phosphate in the cytoplasm. Glutathione Synthetase (EC 6.3.2.3), no gene assigned.
- 2 Reduced glutathione + NADP+ <-> Oxidized glutathione + H+ + NADPH in the cytoplasm. glutathione disulfide reductase (EC 1.8.1.7), encoded by R2866_RS02130.
- L-cysteinylglycine + L-glutamate -> Reduced glutathione + H2O in the cytoplasm. Gamma-glutamyltransferase (EC 2.3.2.2), no gene assigned.

Genes: R2866_RS03695, R2866_RS03770, R2866_RS05730, R2866_RS09035, R2866_RS07560, R2866_RS02130